Valine, leucine and isoleucine degradation - Buchnera aphidicola Sg (Schizaphis graminum)
KEGG pathway bas00280
Organism: Buchnera aphidicola Sg (Schizaphis graminum) (Prokaryotes > Bacteria > Enterobacteria > Buchnera)
Projected from a reference pathway through KEGG orthologs, so not all of it need apply to this organism.
Class: Metabolism > Amino acid metabolism

Reactions:
* Enzyme N6-(dihydrolipoyl)lysine => Enzyme N6-(lipoyl)lysine. Enzyme N6-(dihydrolipoyl)lysine + NAD+ <=> Enzyme N6-(lipoyl)lysine + NADH + H+ (R07618, EC 1.8.1.4). Catalysed by dihydrolipoyl dehydrogenase: lpdA (BUsg_201).
